Valine, leucine and isoleucine biosynthesis in Synechococcus sp. (strain JA-3-3Ab)
Subsystem of Path2Models BMID000000140796, a genome-scale metabolic model of Synechococcus sp. (strain JA-3-3Ab). It holds 24 reactions and 22 genes.
The model assigns no subsystems; reactions are grouped by the KEGG pathway of their KEGG reaction, so a group may be only a fragment of its pathway. Arrows are two-way because the pipeline did not curate directions.

1. R03898, EC 4.2.1.35
   H2O + citraconate(2-) <-> D-erythro-3-methylmalate(2-)  (intracellular)
   Genes: CYA_0286 or CYA_2201

2. (2R,3S)-3-methylmalate:NAD+ oxidoreductase, EC 1.1.1.85, 1.1.1.n5
   NADH(2-) + CO(2) + 2-oxobutanoate <-> D-erythro-3-methylmalate(2-) + NAD(+)  (intracellular)
   Genes: CYA_1798

3. 3-Isopropylmalate:NAD+ oxidoreductase, EC 1.1.1.85
   H(+) + NADH(2-) + (2S)-2-isopropyl-3-oxosuccinate(2-) <-> NAD(+) + (2R,3S)-3-isopropylmalate(2-)  (intracellular)
   Genes: CYA_1798 or MetaCyc_GHFX_1790_MONOMER

4. 3-Isopropylmalate hydro-lyase, EC 4.2.1.33
   (2R,3S)-3-isopropylmalate(2-) <-> 2-isopropylmaleate(2-) + H2O  (intracellular)
   Genes: CYA_0286 or CYA_2201 or MetaCyc_GHFX_283_MONOMER or MetaCyc_GHFX_2193_MONOMER

5. 2-Isopropylmalate hydro-lyase, EC 4.2.1.33
   (2S)-2-isopropylmalate(2-) <-> 2-isopropylmaleate(2-) + H2O  (intracellular)
   Genes: CYA_0286 or CYA_2201 or MetaCyc_GHFX_283_MONOMER or MetaCyc_GHFX_2193_MONOMER

6. L-leucine:NAD+ oxidoreductase (deaminating), EC 1.4.1.9
   H(+) + NADH(2-) + NH4(+) + 4-methyl-2-oxopentanoate <-> L-leucine zwitterion + H2O + NAD(+)  (intracellular)
   Genes: CYA_1005

7. L-Leucine:2-oxoglutarate aminotransferase, EC 2.6.1.42, 2.6.1.6, 2.6.1.67
   4-methyl-2-oxopentanoate + L-glutamate <-> L-leucine zwitterion + 2-oxoglutarate  (intracellular)
   Genes: CYA_1005 or MetaCyc_GHFX_999_MONOMER

8. L-Valine:2-oxoglutarate aminotransferase, EC 2.6.1.42, 2.6.1.6
   3-methyl-2-oxobutanoate + L-glutamate <-> L-valine zwitterion + 2-oxoglutarate  (intracellular)
   Genes: CYA_1005 or MetaCyc_GHFX_999_MONOMER

9. L-Isoleucine:2-oxoglutarate aminotransferase, EC 2.6.1.42, 2.6.1.67
   2-oxoglutarate + L-isoleucine zwitterion <-> (S)-3-methyl-2-oxovalerate + L-glutamate  (intracellular)
   Genes: CYA_1005 or MetaCyc_GHFX_999_MONOMER

10. (R)-2,3-Dihydroxy-3-methylpentanoate hydro-lyase, EC 4.2.1.9
   H2O + (S)-3-methyl-2-oxovalerate <-> (2R,3R)-2,3-dihydroxy-3-methylpentanoate  (intracellular)
   Genes: CYA_1697 or MetaCyc_GHFX_1689_MONOMER

11. (R)-2,3-Dihydroxy-3-methylpentanoate:NADP+ oxidoreductase (isomerizing), EC 1.1.1.86
   H(+) + (R)-3-hydroxy-3-methyl-2-oxopentanoate + NADPH <-> (2R,3R)-2,3-dihydroxy-3-methylpentanoate + NADP(+)  (intracellular)
   Genes: CYA_0246

12. (R)-2,3-Dihydroxy-3-methylbutanoate:NADP+ oxidoreductase (isomerizing), EC 1.1.1.86
   H(+) + 3-hydroxy-3-methyl-2-oxobutanoate + NADPH <-> NADP(+) + 2,3-dihydroxy-3-methylbutanoate  (intracellular)
   Genes: CYA_0246

13. 2,3-Dihydroxy-3-methylbutanoate hydro-lyase, EC 4.2.1.9
   2,3-dihydroxy-3-methylbutanoate <-> H2O + 3-methyl-2-oxobutanoate  (intracellular)
   Genes: CYA_1697 or MetaCyc_GHFX_1689_MONOMER

14. acetyl-CoA:3-methyl-2-oxobutanoate C-acetyltransferase (thioester-hydrolysing, carboxymethyl-forming), EC 2.3.3.13, 4.1.3.12
   H2O + acetyl-CoA(4-) + 3-methyl-2-oxobutanoate <-> H(+) + CoA + (2S)-2-isopropylmalate(2-)  (intracellular)
   Genes: CYA_0566 or CYA_2223 or MetaCyc_GHFX_2215_MONOMER

15. L-Valine:pyruvate aminotransferase, EC 2.6.1.66
   3-methyl-2-oxobutanoate + L-alanine zwitterion <-> L-valine zwitterion + pyruvate  (intracellular)
   Genes: CYA_1005

16. pyruvate:2-oxobutanoate acetaldehydetransferase (decarboxylating), EC 2.2.1.6, 4.1.3.18
   H(+) + 2-oxobutanoate + pyruvate <-> (S)-2-hydroxy-2-ethyl-3-oxobutanoate + CO(2)  (intracellular)
   Genes: CYA_1964 or CYA_2073 or CYA_2130 or MetaCyc_GHFX_1956_MONOMER or MetaCyc_GHFX_2065_MONOMER or MetaCyc_GHFX_2122_MONOMER

17. (S)-2-Aceto-2-hydroxybutanoate:NADP+ oxidoreductase (isomerizing), EC 1.1.1.86, 5.4.99.3
   (S)-2-hydroxy-2-ethyl-3-oxobutanoate <-> (R)-3-hydroxy-3-methyl-2-oxopentanoate  (intracellular)
   Genes: CYA_0246

18. pyruvate:pyruvate acetaldehydetransferase (decarboxylating), EC 2.2.1.6, 4.1.3.18
   H(+) + 2 pyruvate <-> CO(2) + 2-acetyllactate  (intracellular)
   Genes: CYA_1964 or CYA_2073 or CYA_2130 or MetaCyc_GHFX_1956_MONOMER or MetaCyc_GHFX_2065_MONOMER or MetaCyc_GHFX_2122_MONOMER

19. 2-Acetolactate methylmutase, EC 1.1.1.86, 5.4.99.3
   3-hydroxy-3-methyl-2-oxobutanoate <-> 2-acetyllactate  (intracellular)
   Genes: CYA_0246

20. R01652, EC 1.1.1.85
   H(+) + (2S)-2-isopropyl-3-oxosuccinate(2-) <-> CO(2) + 4-methyl-2-oxopentanoate  (intracellular)
   Genes: CYA_1798

21. L-Valine:NAD+ oxidoreductase(deaminating), EC 1.4.1.23, 1.4.1.9
   H(+) + NADH(2-) + NH4(+) + 3-methyl-2-oxobutanoate <-> L-valine zwitterion + H2O + NAD(+)  (intracellular)
   Genes: CYA_1005

22. L-Isoleucine:NAD+ oxidoreductase(deaminating), EC 1.4.1.9
   H2O + L-isoleucine zwitterion + NAD(+) <-> H(+) + NADH(2-) + NH4(+) + (S)-3-methyl-2-oxovalerate  (intracellular)
   Genes: CYA_1005

23. L-threonine ammonia-lyase (2-oxobutanoate-forming), EC 4.3.1.19
   NH4(+) + 2-oxobutanoate <-> L-threonine zwitterion  (intracellular)
   Genes: CYA_0143 or MetaCyc_GHFX_143_MONOMER

24. (R)-2-Methylmalate hydro-lyase, EC 4.2.1.35
   H2O + citraconate(2-) <-> D-citramalate(2-)  (intracellular)
   Genes: CYA_0286 or CYA_2201

Genes: CYA_0143, MetaCyc_GHFX_143_MONOMER, CYA_1005, MetaCyc_GHFX_999_MONOMER, CYA_0286, CYA_2201, CYA_1798, CYA_0246, MetaCyc_GHFX_283_MONOMER, MetaCyc_GHFX_2193_MONOMER, MetaCyc_GHFX_1790_MONOMER, CYA_0566, CYA_2223, MetaCyc_GHFX_2215_MONOMER, CYA_1697, MetaCyc_GHFX_1689_MONOMER, CYA_1964, CYA_2073, CYA_2130, MetaCyc_GHFX_1956_MONOMER, MetaCyc_GHFX_2065_MONOMER, MetaCyc_GHFX_2122_MONOMER